iCyc792 (Fxe/biomodels): Sulfur metabolism
Organism: an organism or community that the file does not name
3 reactions and 3 genes.
The model file names no subsystems; reactions are grouped by the subsystem or pathway that their identifiers have in BiGG, VMH, KEGG or MetaCyc, so a group may be only a fragment of its pathway.

- H2O + 3-phosphoadenylylsulfate -> H+ + Phosphate + APS in the cytosol. 3'-Phospho-5'-adenylyl sulfate 3'(2')-phosphohydrolase (EC 3.1.3.7), encoded by PCC7424_4754.
- trdrd + 3-phosphoadenylylsulfate -> 2 H+ + Sulfite + trdox + Adenosine 3-5-bisphosphate in the cytosol. adenosine 3',5'-bisphosphate,sulfite:oxidized-thioredoxin oxidoreductase (EC 1.8.4.8), encoded by PCC7424_4543.
- HCN + H2S2O3 <-> Sulfite + Thiocyanate in the cytosol. thiosulfate:cyanide sulfurtranserase (EC 2.8.1.1), encoded by PCC7424_3646.